Model Exported from COBRA Toolbox (emilpaulitz/PCM): Lightreactions (part 31 of 44)
Organism: an organism or community that the file does not name
1302 reactions and 102 genes.

996. photosystem II (PSII_h_EXP_543), EC 1.10.3.9
   2 H2O, water [chloroplast] + 4 H+, proton [chloroplast] + 4 Photon [chloroplast] + 2 Plastoquinone-9 [chloroplast] + 0.00585607 prot_G00178 [chloroplast] + 0.00847227 prot_G00239 [chloroplast] + 0.0043989 prot_G00309 [chloroplast] + 0.00851752 prot_G00338 [chloroplast] + 0.00354605 prot_G00453 [chloroplast] + 0.00411388 prot_G00557 [chloroplast] + 0.0105954 prot_G00719 [chloroplast] + 0.00334461 prot_G00950 [chloroplast] + 0.00721216 prot_G01160 [chloroplast] + 0.0230915 prot_G01582 [chloroplast] + 0.0118793 prot_G01653 [chloroplast] + 0.0170967 prot_G01663 [chloroplast] + 0.0033811 prot_G01680 [chloroplast] + 0.0144323 prot_P56761 [chloroplast] + 0.00342562 prot_P56779 [chloroplast] + 0.00150243 prot_P56781 [chloroplast] + 0.0025454 prot_P56782 [chloroplast] + 0.00239724 prot_P56790 [chloroplast] + 0.00163125 prot_P60129 [chloroplast] + 0.00139477 prot_P61839 [chloroplast] + 0.00161446 prot_P62095 [chloroplast] + 0.00152104 prot_P62100 [chloroplast] + 0.00138054 prot_P62109 [chloroplast] + 0.00172321 prot_P62113 [chloroplast] -> O2, oxygen [chloroplast] + 4 H+, proton [thylakoidLumen] + 2 Plastoquinol-9 [chloroplast]
   Genes: ATZin9_CG10040 and ATZin9_CG10440 and ATZin9_CG10550 and ATZin9_CG10860 and AtCg00070 and AtCg00080 and AtCg00220 and AtCg00270 and AtCg00300 and AtCg00550 and AtCg00560 and AtCg00570 and AtCg00580 and AtCg00690 and AtCg00700 and ATZin9_1G15510 and ATZin9_1G42340 and ATZin9_1G59980 and ATZin9_1G70640 and ATZin9_2G15290 and ATZin9_2G30920 and ATZin9_3G30300 and ATZin9_3G46220 and ATZin9_4G28790
   KEGG R09503; MetaNetX MNXR112923

997. photosystem II (PSII_h_EXP_544), EC 1.10.3.9
   2 H2O, water [chloroplast] + 4 H+, proton [chloroplast] + 4 Photon [chloroplast] + 2 Plastoquinone-9 [chloroplast] + 0.00585607 prot_G00178 [chloroplast] + 0.00847227 prot_G00239 [chloroplast] + 0.0043989 prot_G00309 [chloroplast] + 0.00851752 prot_G00338 [chloroplast] + 0.00354605 prot_G00453 [chloroplast] + 0.00411388 prot_G00557 [chloroplast] + 0.0105954 prot_G00719 [chloroplast] + 0.00334461 prot_G00950 [chloroplast] + 0.00721216 prot_G01160 [chloroplast] + 0.0170967 prot_G01575 [chloroplast] + 0.0230915 prot_G01582 [chloroplast] + 0.0033811 prot_G01628 [chloroplast] + 0.0118793 prot_G01653 [chloroplast] + 0.0144323 prot_P56761 [chloroplast] + 0.00342562 prot_P56779 [chloroplast] + 0.00150243 prot_P56781 [chloroplast] + 0.0025454 prot_P56782 [chloroplast] + 0.00239724 prot_P56790 [chloroplast] + 0.00163125 prot_P60129 [chloroplast] + 0.00139477 prot_P61839 [chloroplast] + 0.00161446 prot_P62095 [chloroplast] + 0.00152104 prot_P62100 [chloroplast] + 0.00138054 prot_P62109 [chloroplast] + 0.00172321 prot_P62113 [chloroplast] -> O2, oxygen [chloroplast] + 4 H+, proton [thylakoidLumen] + 2 Plastoquinol-9 [chloroplast]
   Genes: ATZin9_CG10040 and ATZin9_CG10440 and ATZin9_CG10540 and ATZin9_CG10870 and AtCg00070 and AtCg00080 and AtCg00220 and AtCg00270 and AtCg00300 and AtCg00550 and AtCg00560 and AtCg00570 and AtCg00580 and AtCg00690 and AtCg00700 and ATZin9_1G15510 and ATZin9_1G42340 and ATZin9_1G59980 and ATZin9_1G70640 and ATZin9_2G15290 and ATZin9_2G30920 and ATZin9_3G30300 and ATZin9_3G46220 and ATZin9_4G28790
   KEGG R09503; MetaNetX MNXR112923

998. photosystem II (PSII_h_EXP_545), EC 1.10.3.9
   2 H2O, water [chloroplast] + 4 H+, proton [chloroplast] + 4 Photon [chloroplast] + 2 Plastoquinone-9 [chloroplast] + 0.00585607 prot_G00178 [chloroplast] + 0.00847227 prot_G00239 [chloroplast] + 0.0043989 prot_G00309 [chloroplast] + 0.00851752 prot_G00338 [chloroplast] + 0.00354605 prot_G00453 [chloroplast] + 0.00411388 prot_G00557 [chloroplast] + 0.0105954 prot_G00719 [chloroplast] + 0.00334461 prot_G00950 [chloroplast] + 0.00721216 prot_G01160 [chloroplast] + 0.0230915 prot_G01582 [chloroplast] + 0.0118793 prot_G01598 [chloroplast] + 0.0170967 prot_G01652 [chloroplast] + 0.0033811 prot_G01668 [chloroplast] + 0.0144323 prot_P56761 [chloroplast] + 0.00342562 prot_P56779 [chloroplast] + 0.00150243 prot_P56781 [chloroplast] + 0.0025454 prot_P56782 [chloroplast] + 0.00239724 prot_P56790 [chloroplast] + 0.00163125 prot_P60129 [chloroplast] + 0.00139477 prot_P61839 [chloroplast] + 0.00161446 prot_P62095 [chloroplast] + 0.00152104 prot_P62100 [chloroplast] + 0.00138054 prot_P62109 [chloroplast] + 0.00172321 prot_P62113 [chloroplast] -> O2, oxygen [chloroplast] + 4 H+, proton [thylakoidLumen] + 2 Plastoquinol-9 [chloroplast]
   Genes: ATZin9_CG10140 and ATZin9_CG10330 and ATZin9_CG10440 and ATZin9_CG10930 and AtCg00070 and AtCg00080 and AtCg00220 and AtCg00270 and AtCg00300 and AtCg00550 and AtCg00560 and AtCg00570 and AtCg00580 and AtCg00690 and AtCg00700 and ATZin9_1G15510 and ATZin9_1G42340 and ATZin9_1G59980 and ATZin9_1G70640 and ATZin9_2G15290 and ATZin9_2G30920 and ATZin9_3G30300 and ATZin9_3G46220 and ATZin9_4G28790
   KEGG R09503; MetaNetX MNXR112923

999. photosystem II (PSII_h_EXP_546), EC 1.10.3.9
   2 H2O, water [chloroplast] + 4 H+, proton [chloroplast] + 4 Photon [chloroplast] + 2 Plastoquinone-9 [chloroplast] + 0.00585607 prot_G00178 [chloroplast] + 0.00847227 prot_G00239 [chloroplast] + 0.0043989 prot_G00309 [chloroplast] + 0.00851752 prot_G00338 [chloroplast] + 0.00354605 prot_G00453 [chloroplast] + 0.00411388 prot_G00557 [chloroplast] + 0.0105954 prot_G00719 [chloroplast] + 0.00334461 prot_G00950 [chloroplast] + 0.00721216 prot_G01160 [chloroplast] + 0.0230915 prot_G01582 [chloroplast] + 0.0118793 prot_G01598 [chloroplast] + 0.0033811 prot_G01681 [chloroplast] + 0.0170967 prot_G01689 [chloroplast] + 0.0144323 prot_P56761 [chloroplast] + 0.00342562 prot_P56779 [chloroplast] + 0.00150243 prot_P56781 [chloroplast] + 0.0025454 prot_P56782 [chloroplast] + 0.00239724 prot_P56790 [chloroplast] + 0.00163125 prot_P60129 [chloroplast] + 0.00139477 prot_P61839 [chloroplast] + 0.00161446 prot_P62095 [chloroplast] + 0.00152104 prot_P62100 [chloroplast] + 0.00138054 prot_P62109 [chloroplast] + 0.00172321 prot_P62113 [chloroplast] -> O2, oxygen [chloroplast] + 4 H+, proton [thylakoidLumen] + 2 Plastoquinol-9 [chloroplast]
   Genes: ATZin9_CG10140 and ATZin9_CG10320 and ATZin9_CG10440 and ATZin9_CG10940 and AtCg00070 and AtCg00080 and AtCg00220 and AtCg00270 and AtCg00300 and AtCg00550 and AtCg00560 and AtCg00570 and AtCg00580 and AtCg00690 and AtCg00700 and ATZin9_1G15510 and ATZin9_1G42340 and ATZin9_1G59980 and ATZin9_1G70640 and ATZin9_2G15290 and ATZin9_2G30920 and ATZin9_3G30300 and ATZin9_3G46220 and ATZin9_4G28790
   KEGG R09503; MetaNetX MNXR112923

1000. photosystem II (PSII_h_EXP_547), EC 1.10.3.9
   2 H2O, water [chloroplast] + 4 H+, proton [chloroplast] + 4 Photon [chloroplast] + 2 Plastoquinone-9 [chloroplast] + 0.00585607 prot_G00178 [chloroplast] + 0.00847227 prot_G00239 [chloroplast] + 0.0043989 prot_G00309 [chloroplast] + 0.00851752 prot_G00338 [chloroplast] + 0.00354605 prot_G00453 [chloroplast] + 0.00411388 prot_G00557 [chloroplast] + 0.0105954 prot_G00719 [chloroplast] + 0.00334461 prot_G00950 [chloroplast] + 0.00721216 prot_G01160 [chloroplast] + 0.0033811 prot_G01624 [chloroplast] + 0.0118793 prot_G01653 [chloroplast] + 0.0170967 prot_G01684 [chloroplast] + 0.0254697 prot_G01688 [chloroplast] + 0.0144323 prot_P56761 [chloroplast] + 0.00342562 prot_P56779 [chloroplast] + 0.00150243 prot_P56781 [chloroplast] + 0.0025454 prot_P56782 [chloroplast] + 0.00239724 prot_P56790 [chloroplast] + 0.00163125 prot_P60129 [chloroplast] + 0.00139477 prot_P61839 [chloroplast] + 0.00161446 prot_P62095 [chloroplast] + 0.00152104 prot_P62100 [chloroplast] + 0.00138054 prot_P62109 [chloroplast] + 0.00172321 prot_P62113 [chloroplast] -> O2, oxygen [chloroplast] + 4 H+, proton [thylakoidLumen] + 2 Plastoquinol-9 [chloroplast]
   Genes: ATZin9_CG10040 and ATZin9_CG10200 and ATZin9_CG10790 and ATZin9_CG10800 and AtCg00070 and AtCg00080 and AtCg00220 and AtCg00270 and AtCg00300 and AtCg00550 and AtCg00560 and AtCg00570 and AtCg00580 and AtCg00690 and AtCg00700 and ATZin9_1G15510 and ATZin9_1G42340 and ATZin9_1G59980 and ATZin9_1G70640 and ATZin9_2G15290 and ATZin9_2G30920 and ATZin9_3G30300 and ATZin9_3G46220 and ATZin9_4G28790
   KEGG R09503; MetaNetX MNXR112923

1001. photosystem II (PSII_h_EXP_548), EC 1.10.3.9
   2 H2O, water [chloroplast] + 4 H+, proton [chloroplast] + 4 Photon [chloroplast] + 2 Plastoquinone-9 [chloroplast] + 0.00585607 prot_G00178 [chloroplast] + 0.00847227 prot_G00239 [chloroplast] + 0.0043989 prot_G00309 [chloroplast] + 0.00851752 prot_G00338 [chloroplast] + 0.00354605 prot_G00453 [chloroplast] + 0.00411388 prot_G00557 [chloroplast] + 0.0105954 prot_G00719 [chloroplast] + 0.00334461 prot_G00950 [chloroplast] + 0.00721216 prot_G01160 [chloroplast] + 0.0118793 prot_G01598 [chloroplast] + 0.0170967 prot_G01652 [chloroplast] + 0.0033811 prot_G01680 [chloroplast] + 0.0254697 prot_G01688 [chloroplast] + 0.0144323 prot_P56761 [chloroplast] + 0.00342562 prot_P56779 [chloroplast] + 0.00150243 prot_P56781 [chloroplast] + 0.0025454 prot_P56782 [chloroplast] + 0.00239724 prot_P56790 [chloroplast] + 0.00163125 prot_P60129 [chloroplast] + 0.00139477 prot_P61839 [chloroplast] + 0.00161446 prot_P62095 [chloroplast] + 0.00152104 prot_P62100 [chloroplast] + 0.00138054 prot_P62109 [chloroplast] + 0.00172321 prot_P62113 [chloroplast] -> O2, oxygen [chloroplast] + 4 H+, proton [thylakoidLumen] + 2 Plastoquinol-9 [chloroplast]
   Genes: ATZin9_CG10140 and ATZin9_CG10200 and ATZin9_CG10550 and ATZin9_CG10930 and AtCg00070 and AtCg00080 and AtCg00220 and AtCg00270 and AtCg00300 and AtCg00550 and AtCg00560 and AtCg00570 and AtCg00580 and AtCg00690 and AtCg00700 and ATZin9_1G15510 and ATZin9_1G42340 and ATZin9_1G59980 and ATZin9_1G70640 and ATZin9_2G15290 and ATZin9_2G30920 and ATZin9_3G30300 and ATZin9_3G46220 and ATZin9_4G28790
   KEGG R09503; MetaNetX MNXR112923

1002. photosystem II (PSII_h_EXP_549), EC 1.10.3.9
   2 H2O, water [chloroplast] + 4 H+, proton [chloroplast] + 4 Photon [chloroplast] + 2 Plastoquinone-9 [chloroplast] + 0.00585607 prot_G00178 [chloroplast] + 0.00847227 prot_G00239 [chloroplast] + 0.0043989 prot_G00309 [chloroplast] + 0.00851752 prot_G00338 [chloroplast] + 0.00354605 prot_G00453 [chloroplast] + 0.00411388 prot_G00557 [chloroplast] + 0.0105954 prot_G00719 [chloroplast] + 0.00334461 prot_G00950 [chloroplast] + 0.00721216 prot_G01160 [chloroplast] + 0.0170967 prot_G01575 [chloroplast] + 0.0118793 prot_G01598 [chloroplast] + 0.0033811 prot_G01681 [chloroplast] + 0.0254697 prot_G01688 [chloroplast] + 0.0144323 prot_P56761 [chloroplast] + 0.00342562 prot_P56779 [chloroplast] + 0.00150243 prot_P56781 [chloroplast] + 0.0025454 prot_P56782 [chloroplast] + 0.00239724 prot_P56790 [chloroplast] + 0.00163125 prot_P60129 [chloroplast] + 0.00139477 prot_P61839 [chloroplast] + 0.00161446 prot_P62095 [chloroplast] + 0.00152104 prot_P62100 [chloroplast] + 0.00138054 prot_P62109 [chloroplast] + 0.00172321 prot_P62113 [chloroplast] -> O2, oxygen [chloroplast] + 4 H+, proton [thylakoidLumen] + 2 Plastoquinol-9 [chloroplast]
   Genes: ATZin9_CG10140 and ATZin9_CG10200 and ATZin9_CG10540 and ATZin9_CG10940 and AtCg00070 and AtCg00080 and AtCg00220 and AtCg00270 and AtCg00300 and AtCg00550 and AtCg00560 and AtCg00570 and AtCg00580 and AtCg00690 and AtCg00700 and ATZin9_1G15510 and ATZin9_1G42340 and ATZin9_1G59980 and ATZin9_1G70640 and ATZin9_2G15290 and ATZin9_2G30920 and ATZin9_3G30300 and ATZin9_3G46220 and ATZin9_4G28790
   KEGG R09503; MetaNetX MNXR112923

1003. photosystem II (PSII_h_EXP_55), EC 1.10.3.9
   2 H2O, water [chloroplast] + 4 H+, proton [chloroplast] + 4 Photon [chloroplast] + 2 Plastoquinone-9 [chloroplast] + 0.00585607 prot_G00178 [chloroplast] + 0.00847227 prot_G00239 [chloroplast] + 0.0043989 prot_G00309 [chloroplast] + 0.00851752 prot_G00338 [chloroplast] + 0.00354605 prot_G00453 [chloroplast] + 0.00411388 prot_G00557 [chloroplast] + 0.00334461 prot_G00950 [chloroplast] + 0.00721216 prot_G01160 [chloroplast] + 0.0106338 prot_G01351 [chloroplast] + 0.0230915 prot_G01582 [chloroplast] + 0.0033811 prot_G01628 [chloroplast] + 0.0118793 prot_G01639 [chloroplast] + 0.0170967 prot_G01689 [chloroplast] + 0.0144323 prot_P56761 [chloroplast] + 0.00342562 prot_P56779 [chloroplast] + 0.00150243 prot_P56781 [chloroplast] + 0.0025454 prot_P56782 [chloroplast] + 0.00239724 prot_P56790 [chloroplast] + 0.00163125 prot_P60129 [chloroplast] + 0.00139477 prot_P61839 [chloroplast] + 0.00161446 prot_P62095 [chloroplast] + 0.00152104 prot_P62100 [chloroplast] + 0.00138054 prot_P62109 [chloroplast] + 0.00172321 prot_P62113 [chloroplast] -> O2, oxygen [chloroplast] + 4 H+, proton [thylakoidLumen] + 2 Plastoquinol-9 [chloroplast]
   Genes: ATZin9_CG10320 and ATZin9_CG10440 and ATZin9_CG10870 and ATZin9_CG11200 and AtCg00070 and AtCg00080 and AtCg00220 and AtCg00270 and AtCg00300 and AtCg00550 and AtCg00560 and AtCg00570 and AtCg00580 and AtCg00690 and AtCg00700 and ATZin9_1G15510 and ATZin9_1G42340 and ATZin9_1G59980 and ATZin9_1G70640 and ATZin9_2G15290 and ATZin9_2G30920 and ATZin9_3G30300 and ATZin9_4G28790 and ATZin9_5G64690
   KEGG R09503; MetaNetX MNXR112923

1004. photosystem II (PSII_h_EXP_550), EC 1.10.3.9
   2 H2O, water [chloroplast] + 4 H+, proton [chloroplast] + 4 Photon [chloroplast] + 2 Plastoquinone-9 [chloroplast] + 0.00585607 prot_G00178 [chloroplast] + 0.00847227 prot_G00239 [chloroplast] + 0.0043989 prot_G00309 [chloroplast] + 0.00851752 prot_G00338 [chloroplast] + 0.00354605 prot_G00453 [chloroplast] + 0.00411388 prot_G00557 [chloroplast] + 0.0105954 prot_G00719 [chloroplast] + 0.00334461 prot_G00950 [chloroplast] + 0.00721216 prot_G01160 [chloroplast] + 0.0230915 prot_G01582 [chloroplast] + 0.0118793 prot_G01653 [chloroplast] + 0.0033811 prot_G01680 [chloroplast] + 0.0170967 prot_G01684 [chloroplast] + 0.0144323 prot_P56761 [chloroplast] + 0.00342562 prot_P56779 [chloroplast] + 0.00150243 prot_P56781 [chloroplast] + 0.0025454 prot_P56782 [chloroplast] + 0.00239724 prot_P56790 [chloroplast] + 0.00163125 prot_P60129 [chloroplast] + 0.00139477 prot_P61839 [chloroplast] + 0.00161446 prot_P62095 [chloroplast] + 0.00152104 prot_P62100 [chloroplast] + 0.00138054 prot_P62109 [chloroplast] + 0.00172321 prot_P62113 [chloroplast] -> O2, oxygen [chloroplast] + 4 H+, proton [thylakoidLumen] + 2 Plastoquinol-9 [chloroplast]
   Genes: ATZin9_CG10040 and ATZin9_CG10440 and ATZin9_CG10550 and ATZin9_CG10790 and AtCg00070 and AtCg00080 and AtCg00220 and AtCg00270 and AtCg00300 and AtCg00550 and AtCg00560 and AtCg00570 and AtCg00580 and AtCg00690 and AtCg00700 and ATZin9_1G15510 and ATZin9_1G42340 and ATZin9_1G59980 and ATZin9_1G70640 and ATZin9_2G15290 and ATZin9_2G30920 and ATZin9_3G30300 and ATZin9_3G46220 and ATZin9_4G28790
   KEGG R09503; MetaNetX MNXR112923

1005. photosystem II (PSII_h_EXP_551), EC 1.10.3.9
   2 H2O, water [chloroplast] + 4 H+, proton [chloroplast] + 4 Photon [chloroplast] + 2 Plastoquinone-9 [chloroplast] + 0.00585607 prot_G00178 [chloroplast] + 0.00847227 prot_G00239 [chloroplast] + 0.0043989 prot_G00309 [chloroplast] + 0.00851752 prot_G00338 [chloroplast] + 0.00354605 prot_G00453 [chloroplast] + 0.00411388 prot_G00557 [chloroplast] + 0.0105954 prot_G00719 [chloroplast] + 0.00334461 prot_G00950 [chloroplast] + 0.00721216 prot_G01160 [chloroplast] + 0.0170967 prot_G01575 [chloroplast] + 0.0230915 prot_G01582 [chloroplast] + 0.0033811 prot_G01624 [chloroplast] + 0.0118793 prot_G01653 [chloroplast] + 0.0144323 prot_P56761 [chloroplast] + 0.00342562 prot_P56779 [chloroplast] + 0.00150243 prot_P56781 [chloroplast] + 0.0025454 prot_P56782 [chloroplast] + 0.00239724 prot_P56790 [chloroplast] + 0.00163125 prot_P60129 [chloroplast] + 0.00139477 prot_P61839 [chloroplast] + 0.00161446 prot_P62095 [chloroplast] + 0.00152104 prot_P62100 [chloroplast] + 0.00138054 prot_P62109 [chloroplast] + 0.00172321 prot_P62113 [chloroplast] -> O2, oxygen [chloroplast] + 4 H+, proton [thylakoidLumen] + 2 Plastoquinol-9 [chloroplast]
   Genes: ATZin9_CG10040 and ATZin9_CG10440 and ATZin9_CG10540 and ATZin9_CG10800 and AtCg00070 and AtCg00080 and AtCg00220 and AtCg00270 and AtCg00300 and AtCg00550 and AtCg00560 and AtCg00570 and AtCg00580 and AtCg00690 and AtCg00700 and ATZin9_1G15510 and ATZin9_1G42340 and ATZin9_1G59980 and ATZin9_1G70640 and ATZin9_2G15290 and ATZin9_2G30920 and ATZin9_3G30300 and ATZin9_3G46220 and ATZin9_4G28790
   KEGG R09503; MetaNetX MNXR112923

1006. photosystem II (PSII_h_EXP_552), EC 1.10.3.9
   2 H2O, water [chloroplast] + 4 H+, proton [chloroplast] + 4 Photon [chloroplast] + 2 Plastoquinone-9 [chloroplast] + 0.00585607 prot_G00178 [chloroplast] + 0.00847227 prot_G00239 [chloroplast] + 0.0043989 prot_G00309 [chloroplast] + 0.00851752 prot_G00338 [chloroplast] + 0.00354605 prot_G00453 [chloroplast] + 0.00411388 prot_G00557 [chloroplast] + 0.0105954 prot_G00719 [chloroplast] + 0.00334461 prot_G00950 [chloroplast] + 0.00721216 prot_G01160 [chloroplast] + 0.0230915 prot_G01582 [chloroplast] + 0.0118793 prot_G01598 [chloroplast] + 0.0170967 prot_G01663 [chloroplast] + 0.0033811 prot_G01668 [chloroplast] + 0.0144323 prot_P56761 [chloroplast] + 0.00342562 prot_P56779 [chloroplast] + 0.00150243 prot_P56781 [chloroplast] + 0.0025454 prot_P56782 [chloroplast] + 0.00239724 prot_P56790 [chloroplast] + 0.00163125 prot_P60129 [chloroplast] + 0.00139477 prot_P61839 [chloroplast] + 0.00161446 prot_P62095 [chloroplast] + 0.00152104 prot_P62100 [chloroplast] + 0.00138054 prot_P62109 [chloroplast] + 0.00172321 prot_P62113 [chloroplast] -> O2, oxygen [chloroplast] + 4 H+, proton [thylakoidLumen] + 2 Plastoquinol-9 [chloroplast]
   Genes: ATZin9_CG10140 and ATZin9_CG10330 and ATZin9_CG10440 and ATZin9_CG10860 and AtCg00070 and AtCg00080 and AtCg00220 and AtCg00270 and AtCg00300 and AtCg00550 and AtCg00560 and AtCg00570 and AtCg00580 and AtCg00690 and AtCg00700 and ATZin9_1G15510 and ATZin9_1G42340 and ATZin9_1G59980 and ATZin9_1G70640 and ATZin9_2G15290 and ATZin9_2G30920 and ATZin9_3G30300 and ATZin9_3G46220 and ATZin9_4G28790
   KEGG R09503; MetaNetX MNXR112923

1007. photosystem II (PSII_h_EXP_553), EC 1.10.3.9
   2 H2O, water [chloroplast] + 4 H+, proton [chloroplast] + 4 Photon [chloroplast] + 2 Plastoquinone-9 [chloroplast] + 0.00585607 prot_G00178 [chloroplast] + 0.00847227 prot_G00239 [chloroplast] + 0.0043989 prot_G00309 [chloroplast] + 0.00851752 prot_G00338 [chloroplast] + 0.00354605 prot_G00453 [chloroplast] + 0.00411388 prot_G00557 [chloroplast] + 0.0105954 prot_G00719 [chloroplast] + 0.00334461 prot_G00950 [chloroplast] + 0.00721216 prot_G01160 [chloroplast] + 0.0230915 prot_G01582 [chloroplast] + 0.0118793 prot_G01598 [chloroplast] + 0.0033811 prot_G01628 [chloroplast] + 0.0170967 prot_G01689 [chloroplast] + 0.0144323 prot_P56761 [chloroplast] + 0.00342562 prot_P56779 [chloroplast] + 0.00150243 prot_P56781 [chloroplast] + 0.0025454 prot_P56782 [chloroplast] + 0.00239724 prot_P56790 [chloroplast] + 0.00163125 prot_P60129 [chloroplast] + 0.00139477 prot_P61839 [chloroplast] + 0.00161446 prot_P62095 [chloroplast] + 0.00152104 prot_P62100 [chloroplast] + 0.00138054 prot_P62109 [chloroplast] + 0.00172321 prot_P62113 [chloroplast] -> O2, oxygen [chloroplast] + 4 H+, proton [thylakoidLumen] + 2 Plastoquinol-9 [chloroplast]
   Genes: ATZin9_CG10140 and ATZin9_CG10320 and ATZin9_CG10440 and ATZin9_CG10870 and AtCg00070 and AtCg00080 and AtCg00220 and AtCg00270 and AtCg00300 and AtCg00550 and AtCg00560 and AtCg00570 and AtCg00580 and AtCg00690 and AtCg00700 and ATZin9_1G15510 and ATZin9_1G42340 and ATZin9_1G59980 and ATZin9_1G70640 and ATZin9_2G15290 and ATZin9_2G30920 and ATZin9_3G30300 and ATZin9_3G46220 and ATZin9_4G28790
   KEGG R09503; MetaNetX MNXR112923

1008. photosystem II (PSII_h_EXP_554), EC 1.10.3.9
   2 H2O, water [chloroplast] + 4 H+, proton [chloroplast] + 4 Photon [chloroplast] + 2 Plastoquinone-9 [chloroplast] + 0.00585607 prot_G00178 [chloroplast] + 0.00847227 prot_G00239 [chloroplast] + 0.0043989 prot_G00309 [chloroplast] + 0.00851752 prot_G00338 [chloroplast] + 0.00354605 prot_G00453 [chloroplast] + 0.00411388 prot_G00557 [chloroplast] + 0.0105954 prot_G00719 [chloroplast] + 0.00334461 prot_G00950 [chloroplast] + 0.00721216 prot_G01160 [chloroplast] + 0.0118793 prot_G01598 [chloroplast] + 0.0170967 prot_G01663 [chloroplast] + 0.0033811 prot_G01680 [chloroplast] + 0.0254697 prot_G01688 [chloroplast] + 0.0144323 prot_P56761 [chloroplast] + 0.00342562 prot_P56779 [chloroplast] + 0.00150243 prot_P56781 [chloroplast] + 0.0025454 prot_P56782 [chloroplast] + 0.00239724 prot_P56790 [chloroplast] + 0.00163125 prot_P60129 [chloroplast] + 0.00139477 prot_P61839 [chloroplast] + 0.00161446 prot_P62095 [chloroplast] + 0.00152104 prot_P62100 [chloroplast] + 0.00138054 prot_P62109 [chloroplast] + 0.00172321 prot_P62113 [chloroplast] -> O2, oxygen [chloroplast] + 4 H+, proton [thylakoidLumen] + 2 Plastoquinol-9 [chloroplast]
   Genes: ATZin9_CG10140 and ATZin9_CG10200 and ATZin9_CG10550 and ATZin9_CG10860 and AtCg00070 and AtCg00080 and AtCg00220 and AtCg00270 and AtCg00300 and AtCg00550 and AtCg00560 and AtCg00570 and AtCg00580 and AtCg00690 and AtCg00700 and ATZin9_1G15510 and ATZin9_1G42340 and ATZin9_1G59980 and ATZin9_1G70640 and ATZin9_2G15290 and ATZin9_2G30920 and ATZin9_3G30300 and ATZin9_3G46220 and ATZin9_4G28790
   KEGG R09503; MetaNetX MNXR112923

1009. photosystem II (PSII_h_EXP_555), EC 1.10.3.9
   2 H2O, water [chloroplast] + 4 H+, proton [chloroplast] + 4 Photon [chloroplast] + 2 Plastoquinone-9 [chloroplast] + 0.00585607 prot_G00178 [chloroplast] + 0.00847227 prot_G00239 [chloroplast] + 0.0043989 prot_G00309 [chloroplast] + 0.00851752 prot_G00338 [chloroplast] + 0.00354605 prot_G00453 [chloroplast] + 0.00411388 prot_G00557 [chloroplast] + 0.0105954 prot_G00719 [chloroplast] + 0.00334461 prot_G00950 [chloroplast] + 0.00721216 prot_G01160 [chloroplast] + 0.0170967 prot_G01575 [chloroplast] + 0.0118793 prot_G01598 [chloroplast] + 0.0033811 prot_G01628 [chloroplast] + 0.0254697 prot_G01688 [chloroplast] + 0.0144323 prot_P56761 [chloroplast] + 0.00342562 prot_P56779 [chloroplast] + 0.00150243 prot_P56781 [chloroplast] + 0.0025454 prot_P56782 [chloroplast] + 0.00239724 prot_P56790 [chloroplast] + 0.00163125 prot_P60129 [chloroplast] + 0.00139477 prot_P61839 [chloroplast] + 0.00161446 prot_P62095 [chloroplast] + 0.00152104 prot_P62100 [chloroplast] + 0.00138054 prot_P62109 [chloroplast] + 0.00172321 prot_P62113 [chloroplast] -> O2, oxygen [chloroplast] + 4 H+, proton [thylakoidLumen] + 2 Plastoquinol-9 [chloroplast]
   Genes: ATZin9_CG10140 and ATZin9_CG10200 and ATZin9_CG10540 and ATZin9_CG10870 and AtCg00070 and AtCg00080 and AtCg00220 and AtCg00270 and AtCg00300 and AtCg00550 and AtCg00560 and AtCg00570 and AtCg00580 and AtCg00690 and AtCg00700 and ATZin9_1G15510 and ATZin9_1G42340 and ATZin9_1G59980 and ATZin9_1G70640 and ATZin9_2G15290 and ATZin9_2G30920 and ATZin9_3G30300 and ATZin9_3G46220 and ATZin9_4G28790
   KEGG R09503; MetaNetX MNXR112923

1010. photosystem II (PSII_h_EXP_556), EC 1.10.3.9
   2 H2O, water [chloroplast] + 4 H+, proton [chloroplast] + 4 Photon [chloroplast] + 2 Plastoquinone-9 [chloroplast] + 0.00585607 prot_G00178 [chloroplast] + 0.00847227 prot_G00239 [chloroplast] + 0.0043989 prot_G00309 [chloroplast] + 0.00851752 prot_G00338 [chloroplast] + 0.00354605 prot_G00453 [chloroplast] + 0.00411388 prot_G00557 [chloroplast] + 0.0105954 prot_G00719 [chloroplast] + 0.00334461 prot_G00950 [chloroplast] + 0.00721216 prot_G01160 [chloroplast] + 0.0230915 prot_G01582 [chloroplast] + 0.0170967 prot_G01652 [chloroplast] + 0.0118793 prot_G01653 [chloroplast] + 0.0033811 prot_G01668 [chloroplast] + 0.0144323 prot_P56761 [chloroplast] + 0.00342562 prot_P56779 [chloroplast] + 0.00150243 prot_P56781 [chloroplast] + 0.0025454 prot_P56782 [chloroplast] + 0.00239724 prot_P56790 [chloroplast] + 0.00163125 prot_P60129 [chloroplast] + 0.00139477 prot_P61839 [chloroplast] + 0.00161446 prot_P62095 [chloroplast] + 0.00152104 prot_P62100 [chloroplast] + 0.00138054 prot_P62109 [chloroplast] + 0.00172321 prot_P62113 [chloroplast] -> O2, oxygen [chloroplast] + 4 H+, proton [thylakoidLumen] + 2 Plastoquinol-9 [chloroplast]
   Genes: ATZin9_CG10040 and ATZin9_CG10330 and ATZin9_CG10440 and ATZin9_CG10930 and AtCg00070 and AtCg00080 and AtCg00220 and AtCg00270 and AtCg00300 and AtCg00550 and AtCg00560 and AtCg00570 and AtCg00580 and AtCg00690 and AtCg00700 and ATZin9_1G15510 and ATZin9_1G42340 and ATZin9_1G59980 and ATZin9_1G70640 and ATZin9_2G15290 and ATZin9_2G30920 and ATZin9_3G30300 and ATZin9_3G46220 and ATZin9_4G28790
   KEGG R09503; MetaNetX MNXR112923

1011. photosystem II (PSII_h_EXP_557), EC 1.10.3.9
   2 H2O, water [chloroplast] + 4 H+, proton [chloroplast] + 4 Photon [chloroplast] + 2 Plastoquinone-9 [chloroplast] + 0.00585607 prot_G00178 [chloroplast] + 0.00847227 prot_G00239 [chloroplast] + 0.0043989 prot_G00309 [chloroplast] + 0.00851752 prot_G00338 [chloroplast] + 0.00354605 prot_G00453 [chloroplast] + 0.00411388 prot_G00557 [chloroplast] + 0.0105954 prot_G00719 [chloroplast] + 0.00334461 prot_G00950 [chloroplast] + 0.00721216 prot_G01160 [chloroplast] + 0.0230915 prot_G01582 [chloroplast] + 0.0118793 prot_G01653 [chloroplast] + 0.0033811 prot_G01681 [chloroplast] + 0.0170967 prot_G01689 [chloroplast] + 0.0144323 prot_P56761 [chloroplast] + 0.00342562 prot_P56779 [chloroplast] + 0.00150243 prot_P56781 [chloroplast] + 0.0025454 prot_P56782 [chloroplast] + 0.00239724 prot_P56790 [chloroplast] + 0.00163125 prot_P60129 [chloroplast] + 0.00139477 prot_P61839 [chloroplast] + 0.00161446 prot_P62095 [chloroplast] + 0.00152104 prot_P62100 [chloroplast] + 0.00138054 prot_P62109 [chloroplast] + 0.00172321 prot_P62113 [chloroplast] -> O2, oxygen [chloroplast] + 4 H+, proton [thylakoidLumen] + 2 Plastoquinol-9 [chloroplast]
   Genes: ATZin9_CG10040 and ATZin9_CG10320 and ATZin9_CG10440 and ATZin9_CG10940 and AtCg00070 and AtCg00080 and AtCg00220 and AtCg00270 and AtCg00300 and AtCg00550 and AtCg00560 and AtCg00570 and AtCg00580 and AtCg00690 and AtCg00700 and ATZin9_1G15510 and ATZin9_1G42340 and ATZin9_1G59980 and ATZin9_1G70640 and ATZin9_2G15290 and ATZin9_2G30920 and ATZin9_3G30300 and ATZin9_3G46220 and ATZin9_4G28790
   KEGG R09503; MetaNetX MNXR112923

1012. photosystem II (PSII_h_EXP_558), EC 1.10.3.9
   2 H2O, water [chloroplast] + 4 H+, proton [chloroplast] + 4 Photon [chloroplast] + 2 Plastoquinone-9 [chloroplast] + 0.00585607 prot_G00178 [chloroplast] + 0.00847227 prot_G00239 [chloroplast] + 0.0043989 prot_G00309 [chloroplast] + 0.00851752 prot_G00338 [chloroplast] + 0.00354605 prot_G00453 [chloroplast] + 0.00411388 prot_G00557 [chloroplast] + 0.0105954 prot_G00719 [chloroplast] + 0.00334461 prot_G00950 [chloroplast] + 0.00721216 prot_G01160 [chloroplast] + 0.0170967 prot_G01652 [chloroplast] + 0.0118793 prot_G01653 [chloroplast] + 0.0033811 prot_G01680 [chloroplast] + 0.0254697 prot_G01688 [chloroplast] + 0.0144323 prot_P56761 [chloroplast] + 0.00342562 prot_P56779 [chloroplast] + 0.00150243 prot_P56781 [chloroplast] + 0.0025454 prot_P56782 [chloroplast] + 0.00239724 prot_P56790 [chloroplast] + 0.00163125 prot_P60129 [chloroplast] + 0.00139477 prot_P61839 [chloroplast] + 0.00161446 prot_P62095 [chloroplast] + 0.00152104 prot_P62100 [chloroplast] + 0.00138054 prot_P62109 [chloroplast] + 0.00172321 prot_P62113 [chloroplast] -> O2, oxygen [chloroplast] + 4 H+, proton [thylakoidLumen] + 2 Plastoquinol-9 [chloroplast]
   Genes: ATZin9_CG10040 and ATZin9_CG10200 and ATZin9_CG10550 and ATZin9_CG10930 and AtCg00070 and AtCg00080 and AtCg00220 and AtCg00270 and AtCg00300 and AtCg00550 and AtCg00560 and AtCg00570 and AtCg00580 and AtCg00690 and AtCg00700 and ATZin9_1G15510 and ATZin9_1G42340 and ATZin9_1G59980 and ATZin9_1G70640 and ATZin9_2G15290 and ATZin9_2G30920 and ATZin9_3G30300 and ATZin9_3G46220 and ATZin9_4G28790
   KEGG R09503; MetaNetX MNXR112923

1013. photosystem II (PSII_h_EXP_559), EC 1.10.3.9
   2 H2O, water [chloroplast] + 4 H+, proton [chloroplast] + 4 Photon [chloroplast] + 2 Plastoquinone-9 [chloroplast] + 0.00585607 prot_G00178 [chloroplast] + 0.00847227 prot_G00239 [chloroplast] + 0.0043989 prot_G00309 [chloroplast] + 0.00851752 prot_G00338 [chloroplast] + 0.00354605 prot_G00453 [chloroplast] + 0.00411388 prot_G00557 [chloroplast] + 0.0105954 prot_G00719 [chloroplast] + 0.00334461 prot_G00950 [chloroplast] + 0.00721216 prot_G01160 [chloroplast] + 0.0170967 prot_G01575 [chloroplast] + 0.0118793 prot_G01653 [chloroplast] + 0.0033811 prot_G01681 [chloroplast] + 0.0254697 prot_G01688 [chloroplast] + 0.0144323 prot_P56761 [chloroplast] + 0.00342562 prot_P56779 [chloroplast] + 0.00150243 prot_P56781 [chloroplast] + 0.0025454 prot_P56782 [chloroplast] + 0.00239724 prot_P56790 [chloroplast] + 0.00163125 prot_P60129 [chloroplast] + 0.00139477 prot_P61839 [chloroplast] + 0.00161446 prot_P62095 [chloroplast] + 0.00152104 prot_P62100 [chloroplast] + 0.00138054 prot_P62109 [chloroplast] + 0.00172321 prot_P62113 [chloroplast] -> O2, oxygen [chloroplast] + 4 H+, proton [thylakoidLumen] + 2 Plastoquinol-9 [chloroplast]
   Genes: ATZin9_CG10040 and ATZin9_CG10200 and ATZin9_CG10540 and ATZin9_CG10940 and AtCg00070 and AtCg00080 and AtCg00220 and AtCg00270 and AtCg00300 and AtCg00550 and AtCg00560 and AtCg00570 and AtCg00580 and AtCg00690 and AtCg00700 and ATZin9_1G15510 and ATZin9_1G42340 and ATZin9_1G59980 and ATZin9_1G70640 and ATZin9_2G15290 and ATZin9_2G30920 and ATZin9_3G30300 and ATZin9_3G46220 and ATZin9_4G28790
   KEGG R09503; MetaNetX MNXR112923

1014. photosystem II (PSII_h_EXP_56), EC 1.10.3.9
   2 H2O, water [chloroplast] + 4 H+, proton [chloroplast] + 4 Photon [chloroplast] + 2 Plastoquinone-9 [chloroplast] + 0.00585607 prot_G00178 [chloroplast] + 0.00847227 prot_G00239 [chloroplast] + 0.0043989 prot_G00309 [chloroplast] + 0.00851752 prot_G00338 [chloroplast] + 0.00354605 prot_G00453 [chloroplast] + 0.00411388 prot_G00557 [chloroplast] + 0.00334461 prot_G00950 [chloroplast] + 0.00721216 prot_G01160 [chloroplast] + 0.0106338 prot_G01351 [chloroplast] + 0.0118793 prot_G01629 [chloroplast] + 0.0170967 prot_G01652 [chloroplast] + 0.0033811 prot_G01680 [chloroplast] + 0.0254697 prot_G01688 [chloroplast] + 0.0144323 prot_P56761 [chloroplast] + 0.00342562 prot_P56779 [chloroplast] + 0.00150243 prot_P56781 [chloroplast] + 0.0025454 prot_P56782 [chloroplast] + 0.00239724 prot_P56790 [chloroplast] + 0.00163125 prot_P60129 [chloroplast] + 0.00139477 prot_P61839 [chloroplast] + 0.00161446 prot_P62095 [chloroplast] + 0.00152104 prot_P62100 [chloroplast] + 0.00138054 prot_P62109 [chloroplast] + 0.00172321 prot_P62113 [chloroplast] -> O2, oxygen [chloroplast] + 4 H+, proton [thylakoidLumen] + 2 Plastoquinol-9 [chloroplast]
   Genes: ATZin9_CG10200 and ATZin9_CG10550 and ATZin9_CG10930 and ATZin9_CG11140 and AtCg00070 and AtCg00080 and AtCg00220 and AtCg00270 and AtCg00300 and AtCg00550 and AtCg00560 and AtCg00570 and AtCg00580 and AtCg00690 and AtCg00700 and ATZin9_1G15510 and ATZin9_1G42340 and ATZin9_1G59980 and ATZin9_1G70640 and ATZin9_2G15290 and ATZin9_2G30920 and ATZin9_3G30300 and ATZin9_4G28790 and ATZin9_5G64690
   KEGG R09503; MetaNetX MNXR112923

1015. photosystem II (PSII_h_EXP_560), EC 1.10.3.9
   2 H2O, water [chloroplast] + 4 H+, proton [chloroplast] + 4 Photon [chloroplast] + 2 Plastoquinone-9 [chloroplast] + 0.00585607 prot_G00178 [chloroplast] + 0.00847227 prot_G00239 [chloroplast] + 0.0043989 prot_G00309 [chloroplast] + 0.00851752 prot_G00338 [chloroplast] + 0.00354605 prot_G00453 [chloroplast] + 0.00411388 prot_G00557 [chloroplast] + 0.0105954 prot_G00719 [chloroplast] + 0.00334461 prot_G00950 [chloroplast] + 0.00721216 prot_G01160 [chloroplast] + 0.0230915 prot_G01582 [chloroplast] + 0.0118793 prot_G01598 [chloroplast] + 0.0033811 prot_G01668 [chloroplast] + 0.0170967 prot_G01684 [chloroplast] + 0.0144323 prot_P56761 [chloroplast] + 0.00342562 prot_P56779 [chloroplast] + 0.00150243 prot_P56781 [chloroplast] + 0.0025454 prot_P56782 [chloroplast] + 0.00239724 prot_P56790 [chloroplast] + 0.00163125 prot_P60129 [chloroplast] + 0.00139477 prot_P61839 [chloroplast] + 0.00161446 prot_P62095 [chloroplast] + 0.00152104 prot_P62100 [chloroplast] + 0.00138054 prot_P62109 [chloroplast] + 0.00172321 prot_P62113 [chloroplast] -> O2, oxygen [chloroplast] + 4 H+, proton [thylakoidLumen] + 2 Plastoquinol-9 [chloroplast]
   Genes: ATZin9_CG10140 and ATZin9_CG10330 and ATZin9_CG10440 and ATZin9_CG10790 and AtCg00070 and AtCg00080 and AtCg00220 and AtCg00270 and AtCg00300 and AtCg00550 and AtCg00560 and AtCg00570 and AtCg00580 and AtCg00690 and AtCg00700 and ATZin9_1G15510 and ATZin9_1G42340 and ATZin9_1G59980 and ATZin9_1G70640 and ATZin9_2G15290 and ATZin9_2G30920 and ATZin9_3G30300 and ATZin9_3G46220 and ATZin9_4G28790
   KEGG R09503; MetaNetX MNXR112923

1016. photosystem II (PSII_h_EXP_561), EC 1.10.3.9
   2 H2O, water [chloroplast] + 4 H+, proton [chloroplast] + 4 Photon [chloroplast] + 2 Plastoquinone-9 [chloroplast] + 0.00585607 prot_G00178 [chloroplast] + 0.00847227 prot_G00239 [chloroplast] + 0.0043989 prot_G00309 [chloroplast] + 0.00851752 prot_G00338 [chloroplast] + 0.00354605 prot_G00453 [chloroplast] + 0.00411388 prot_G00557 [chloroplast] + 0.0105954 prot_G00719 [chloroplast] + 0.00334461 prot_G00950 [chloroplast] + 0.00721216 prot_G01160 [chloroplast] + 0.0230915 prot_G01582 [chloroplast] + 0.0118793 prot_G01598 [chloroplast] + 0.0033811 prot_G01624 [chloroplast] + 0.0170967 prot_G01689 [chloroplast] + 0.0144323 prot_P56761 [chloroplast] + 0.00342562 prot_P56779 [chloroplast] + 0.00150243 prot_P56781 [chloroplast] + 0.0025454 prot_P56782 [chloroplast] + 0.00239724 prot_P56790 [chloroplast] + 0.00163125 prot_P60129 [chloroplast] + 0.00139477 prot_P61839 [chloroplast] + 0.00161446 prot_P62095 [chloroplast] + 0.00152104 prot_P62100 [chloroplast] + 0.00138054 prot_P62109 [chloroplast] + 0.00172321 prot_P62113 [chloroplast] -> O2, oxygen [chloroplast] + 4 H+, proton [thylakoidLumen] + 2 Plastoquinol-9 [chloroplast]
   Genes: ATZin9_CG10140 and ATZin9_CG10320 and ATZin9_CG10440 and ATZin9_CG10800 and AtCg00070 and AtCg00080 and AtCg00220 and AtCg00270 and AtCg00300 and AtCg00550 and AtCg00560 and AtCg00570 and AtCg00580 and AtCg00690 and AtCg00700 and ATZin9_1G15510 and ATZin9_1G42340 and ATZin9_1G59980 and ATZin9_1G70640 and ATZin9_2G15290 and ATZin9_2G30920 and ATZin9_3G30300 and ATZin9_3G46220 and ATZin9_4G28790
   KEGG R09503; MetaNetX MNXR112923

1017. photosystem II (PSII_h_EXP_562), EC 1.10.3.9
   2 H2O, water [chloroplast] + 4 H+, proton [chloroplast] + 4 Photon [chloroplast] + 2 Plastoquinone-9 [chloroplast] + 0.00585607 prot_G00178 [chloroplast] + 0.00847227 prot_G00239 [chloroplast] + 0.0043989 prot_G00309 [chloroplast] + 0.00851752 prot_G00338 [chloroplast] + 0.00354605 prot_G00453 [chloroplast] + 0.00411388 prot_G00557 [chloroplast] + 0.0105954 prot_G00719 [chloroplast] + 0.00334461 prot_G00950 [chloroplast] + 0.00721216 prot_G01160 [chloroplast] + 0.0118793 prot_G01598 [chloroplast] + 0.0033811 prot_G01680 [chloroplast] + 0.0170967 prot_G01684 [chloroplast] + 0.0254697 prot_G01688 [chloroplast] + 0.0144323 prot_P56761 [chloroplast] + 0.00342562 prot_P56779 [chloroplast] + 0.00150243 prot_P56781 [chloroplast] + 0.0025454 prot_P56782 [chloroplast] + 0.00239724 prot_P56790 [chloroplast] + 0.00163125 prot_P60129 [chloroplast] + 0.00139477 prot_P61839 [chloroplast] + 0.00161446 prot_P62095 [chloroplast] + 0.00152104 prot_P62100 [chloroplast] + 0.00138054 prot_P62109 [chloroplast] + 0.00172321 prot_P62113 [chloroplast] -> O2, oxygen [chloroplast] + 4 H+, proton [thylakoidLumen] + 2 Plastoquinol-9 [chloroplast]
   Genes: ATZin9_CG10140 and ATZin9_CG10200 and ATZin9_CG10550 and ATZin9_CG10790 and AtCg00070 and AtCg00080 and AtCg00220 and AtCg00270 and AtCg00300 and AtCg00550 and AtCg00560 and AtCg00570 and AtCg00580 and AtCg00690 and AtCg00700 and ATZin9_1G15510 and ATZin9_1G42340 and ATZin9_1G59980 and ATZin9_1G70640 and ATZin9_2G15290 and ATZin9_2G30920 and ATZin9_3G30300 and ATZin9_3G46220 and ATZin9_4G28790
   KEGG R09503; MetaNetX MNXR112923

1018. photosystem II (PSII_h_EXP_563), EC 1.10.3.9
   2 H2O, water [chloroplast] + 4 H+, proton [chloroplast] + 4 Photon [chloroplast] + 2 Plastoquinone-9 [chloroplast] + 0.00585607 prot_G00178 [chloroplast] + 0.00847227 prot_G00239 [chloroplast] + 0.0043989 prot_G00309 [chloroplast] + 0.00851752 prot_G00338 [chloroplast] + 0.00354605 prot_G00453 [chloroplast] + 0.00411388 prot_G00557 [chloroplast] + 0.0105954 prot_G00719 [chloroplast] + 0.00334461 prot_G00950 [chloroplast] + 0.00721216 prot_G01160 [chloroplast] + 0.0170967 prot_G01575 [chloroplast] + 0.0118793 prot_G01598 [chloroplast] + 0.0033811 prot_G01624 [chloroplast] + 0.0254697 prot_G01688 [chloroplast] + 0.0144323 prot_P56761 [chloroplast] + 0.00342562 prot_P56779 [chloroplast] + 0.00150243 prot_P56781 [chloroplast] + 0.0025454 prot_P56782 [chloroplast] + 0.00239724 prot_P56790 [chloroplast] + 0.00163125 prot_P60129 [chloroplast] + 0.00139477 prot_P61839 [chloroplast] + 0.00161446 prot_P62095 [chloroplast] + 0.00152104 prot_P62100 [chloroplast] + 0.00138054 prot_P62109 [chloroplast] + 0.00172321 prot_P62113 [chloroplast] -> O2, oxygen [chloroplast] + 4 H+, proton [thylakoidLumen] + 2 Plastoquinol-9 [chloroplast]
   Genes: ATZin9_CG10140 and ATZin9_CG10200 and ATZin9_CG10540 and ATZin9_CG10800 and AtCg00070 and AtCg00080 and AtCg00220 and AtCg00270 and AtCg00300 and AtCg00550 and AtCg00560 and AtCg00570 and AtCg00580 and AtCg00690 and AtCg00700 and ATZin9_1G15510 and ATZin9_1G42340 and ATZin9_1G59980 and ATZin9_1G70640 and ATZin9_2G15290 and ATZin9_2G30920 and ATZin9_3G30300 and ATZin9_3G46220 and ATZin9_4G28790
   KEGG R09503; MetaNetX MNXR112923